Pathway: Metabolic pathways - Peptacetobacter hiranonis (part 2 of 4)
KEGG pathway phx01100
Organism: Peptacetobacter hiranonis (Prokaryotes > Bacteria > Clostridia > Peptacetobacter)
Genes are placed on KEGG's reference pathway by orthology. The organism may not use every step.

Tetrahydrofolate biosynthesis, GTP => THF (module M00126, partly present):
8. 6-(Hydroxymethyl)-7,8-dihydropterin <=> 6-Hydroxymethyl-7,8-dihydropterin diphosphate. Reaction R03503. No gene is listed for this step.
9. From the product of step 7: 6-(Hydroxymethyl)-7,8-dihydropterin <=> Dihydropteroate. 6-(Hydroxymethyl)-7,8-dihydropterin + 4-Aminobenzoate <=> Dihydropteroate + H2O (R03066, EC 2.5.1.15). Catalysed by dihydropteroate synthase: folP (KGNDJEFE_01713).
10. From the product of step 8: 6-Hydroxymethyl-7,8-dihydropterin diphosphate <=> Dihydropteroate. 6-Hydroxymethyl-7,8-dihydropterin diphosphate + 4-Aminobenzoate <=> Diphosphate + Dihydropteroate (R03067, EC 2.5.1.15). Catalysed by dihydropteroate synthase: folP.
11. Dihydropteroate <=> Dihydrofolate. ATP + Dihydropteroate + L-Glutamate <=> ADP + Orthophosphate + Dihydrofolate (R02237, EC 6.3.2.12, 6.3.2.17). Catalysed by dihydrofolate synthase / folylpolyglutamate synthase: fpgS (KGNDJEFE_00527).
12. Dihydrofolate <=> Tetrahydrofolate. Reaction R00936 or R00939. No gene is listed for this step.

Glycolysis (Embden-Meyerhof pathway), glucose => pyruvate (module M00001, partly present):
1. alpha-D-Glucose <=> alpha-D-Glucose 6-phosphate. Reaction R01786 or R02189 or R09085. No gene is listed for this step.
2. alpha-D-Glucose 6-phosphate <=> D-Fructose 6-phosphate (R13199, EC 5.3.1.9). Catalysed by glucose-6-phosphate isomerase: pgi (KGNDJEFE_01500).
3. D-Fructose 6-phosphate <=> D-Fructose 1,6-bisphosphate. ATP + D-Fructose 6-phosphate <=> ADP + D-Fructose 1,6-bisphosphate (R00756, EC 2.7.1.11). Catalysed by 6-phosphofructokinase 1: pfkA (KGNDJEFE_00463).
4. D-Fructose 1,6-bisphosphate <=> Glycerone phosphate + D-Glyceraldehyde 3-phosphate. Reaction R01068 (fbaA, fba), as in step 5 of module M00165.
5. Glycerone phosphate <=> D-Glyceraldehyde 3-phosphate. Reaction R01015 (tpiA), as in step 4 of module M00165.
6. D-Glyceraldehyde 3-phosphate <=> 3-Phospho-D-glyceroyl phosphate. Reaction R01061 (gap_1, gap_2), as in step 3 of module M00165. Alternatively: Reaction R01063 (gap_2), as in step 3 of module M00165.
7. 3-Phospho-D-glyceroyl phosphate <=> 3-Phospho-D-glycerate. Reaction R01512 (pgk), as in step 2 of module M00165.
8. 3-Phospho-D-glycerate <=> 2-Phospho-D-glycerate. 2-Phospho-D-glycerate <=> 3-Phospho-D-glycerate (R01518, EC 5.4.2.12). Catalysed by 2,3-bisphosphoglycerate-independent phosphoglycerate mutase: gpmI (KGNDJEFE_00622).
9. 2-Phospho-D-glycerate <=> Phosphoenolpyruvate. Reaction R00658. No gene is listed for this step.
10. Phosphoenolpyruvate <=> Pyruvate. ATP + Pyruvate <=> ADP + Phosphoenolpyruvate (R00200, EC 2.7.1.40). Catalysed by pyruvate kinase: pyk (KGNDJEFE_00464).

Lysine biosynthesis, succinyl-DAP pathway, aspartate => lysine (module M00016, partly present):
1. L-Aspartate <=> 4-Phospho-L-aspartate. Reaction R00480 (lysC_1, lysC_2), as in step 1 of module M00526.
2. 4-Phospho-L-aspartate <=> L-Aspartate 4-semialdehyde. Reaction R02291 (asd2), as in step 2 of module M00526.
3. L-Aspartate 4-semialdehyde <=> (2S,4S)-4-Hydroxy-2,3,4,5-tetrahydrodipicolinate. Reaction R10147 (dapA), as in step 3 of module M00526.
4. (2S,4S)-4-Hydroxy-2,3,4,5-tetrahydrodipicolinate <=> 2,3,4,5-Tetrahydrodipicolinate. Reaction R04198 (dapB_1, dapB_2), as in step 4 of module M00526. Alternatively: Reaction R04199 (dapB_1, dapB_2), as in step 4 of module M00526.
5. 2,3,4,5-Tetrahydrodipicolinate <=> N-Succinyl-2-L-amino-6-oxoheptanedioate. Succinyl-CoA + 2,3,4,5-Tetrahydrodipicolinate + H2O <=> CoA + N-Succinyl-2-L-amino-6-oxoheptanedioate (R04365, EC 2.3.1.117). Catalysed by 2,3,4,5-tetrahydropyridine-2,6-dicarboxylate N-succinyltransferase: dapH_1 (KGNDJEFE_00597).
6. N-Succinyl-2-L-amino-6-oxoheptanedioate <=> N-Succinyl-LL-2,6-diaminoheptanedioate. Reaction R04475. No gene is listed for this step.
7. N-Succinyl-LL-2,6-diaminoheptanedioate <=> LL-2,6-Diaminoheptanedioate. N-Succinyl-LL-2,6-diaminoheptanedioate + H2O <=> Succinate + LL-2,6-Diaminoheptanedioate (R02734, EC 3.5.1.18). Catalysed by succinyl-diaminopimelate desuccinylase: pepV (KGNDJEFE_00653), KGNDJEFE_01063.
8. LL-2,6-Diaminoheptanedioate <=> meso-2,6-Diaminoheptanedioate (R02735, EC 5.1.1.7). Catalysed by diaminopimelate epimerase: dapF (KGNDJEFE_00861).
9. meso-2,6-Diaminoheptanedioate <=> L-Lysine. Reaction R00451 (lysA), as in step 7 of module M00526.

Cobalamin biosynthesis, cobyrinate a,c-diamide => cobalamin (module M00122, partly present):
1. Cob(II)yrinate a,c diamide <=> Adenosyl cobyrinate a,c diamide. Reaction R12184. No gene is listed for this step.
2. Adenosyl cobyrinate a,c diamide <=> Adenosyl cobyrinate hexaamide. Adenosyl cobyrinate a,c diamide + 4 L-Glutamine + 4 ATP + 4 H2O <=> Adenosyl cobyrinate hexaamide + 4 L-Glutamate + 4 Orthophosphate + 4 ADP (R05225, EC 6.3.5.10). Catalysed by adenosylcobyric acid synthase: cobQ (KGNDJEFE_00475).
3. Adenosyl cobyrinate hexaamide <=> Adenosyl cobinamide. ATP + Adenosyl cobyrinate hexaamide + (R)-1-Aminopropan-2-ol <=> ADP + Orthophosphate + Adenosyl cobinamide (R07302, EC 6.3.1.10). Catalysed by adenosylcobinamide-phosphate synthase: cobD_1 (KGNDJEFE_00477).
4. Adenosyl cobinamide <=> Adenosyl cobinamide phosphate. Adenosyl cobinamide + ATP <=> Adenosyl cobinamide phosphate + ADP (R05221, EC 2.7.1.156). Catalysed by adenosylcobinamide kinase / adenosylcobinamide-phosphate guanylyltransferase: cobU (KGNDJEFE_02265). Alternatively: Adenosyl cobinamide + GTP <=> Adenosyl cobinamide phosphate + GDP (R06558, EC 2.7.1.156). Catalysed by adenosylcobinamide kinase / adenosylcobinamide-phosphate guanylyltransferase: cobU.
  Alternative to steps 3-4: Adenosyl cobyrinate hexaamide <=> Adenosyl cobinamide phosphate. Adenosyl cobyrinate hexaamide + D-1-Aminopropan-2-ol O-phosphate + ATP <=> Adenosyl cobinamide phosphate + ADP + Orthophosphate (R06529, EC 6.3.1.10). Catalysed by adenosylcobinamide-phosphate synthase: cobD_1.
5. Adenosyl cobinamide phosphate <=> Adenosine-GDP-cobinamide. Adenosyl cobinamide phosphate + GTP <=> Adenosine-GDP-cobinamide + Diphosphate (R05222, EC 2.7.7.62). Catalysed by adenosylcobinamide kinase / adenosylcobinamide-phosphate guanylyltransferase: cobU.
6. New starting compound: Dimethylbenzimidazole <=> N1-(5-Phospho-alpha-D-ribosyl)-5,6-dimethylbenzimidazole. Nicotinate D-ribonucleotide + Dimethylbenzimidazole <=> Nicotinate + N1-(5-Phospho-alpha-D-ribosyl)-5,6-dimethylbenzimidazole + H+ (R04148, EC 2.4.2.21). Catalysed by nicotinate-nucleotide--dimethylbenzimidazole phosphoribosyltransferase: cobT (KGNDJEFE_02266).
7. N1-(5-Phospho-alpha-D-ribosyl)-5,6-dimethylbenzimidazole <=> alpha-Ribazole. N1-(5-Phospho-alpha-D-ribosyl)-5,6-dimethylbenzimidazole + H2O <=> alpha-Ribazole + Orthophosphate (R04594, EC 3.1.3.73). Catalysed by alpha-ribazole phosphatase: pspA_2 (KGNDJEFE_02263).
8. Adenosine-GDP-cobinamide + alpha-Ribazole <=> Cobamide coenzyme. Cobamide coenzyme + GMP <=> Adenosine-GDP-cobinamide + alpha-Ribazole (R05223, EC 2.7.8.26). Catalysed by adenosylcobinamide-GDP ribazoletransferase: cobS (KGNDJEFE_02264).

Riboflavin biosynthesis, plants and bacteria, GTP => riboflavin/FMN/FAD (module M00125, partly present):
1. GTP <=> 2,5-Diamino-6-(5-phospho-D-ribosylamino)pyrimidin-4(3H)-one. GTP + 4 H2O <=> Formate + 2,5-Diamino-6-(5-phospho-D-ribosylamino)pyrimidin-4(3H)-one + 2 Orthophosphate (R00425, EC 3.5.4.25). Catalysed by 3,4-dihydroxy 2-butanone 4-phosphate synthase / GTP cyclohydrolase II: ribBA (KGNDJEFE_01000).
2. 2,5-Diamino-6-(5-phospho-D-ribosylamino)pyrimidin-4(3H)-one <=> 5-Amino-6-(5'-phosphoribosylamino)uracil. 2,5-Diamino-6-(5-phospho-D-ribosylamino)pyrimidin-4(3H)-one + H2O <=> 5-Amino-6-(5'-phosphoribosylamino)uracil + Ammonia (R03459, EC 3.5.4.26). Catalysed by diaminohydroxyphosphoribosylaminopyrimidine deaminase / 5-amino-6-(5-phosphoribosylamino)uracil reductase: ribD (KGNDJEFE_00998).
3. 5-Amino-6-(5'-phosphoribosylamino)uracil <=> 5-Amino-6-(5'-phospho-D-ribitylamino)uracil. 5-Amino-6-(5'-phospho-D-ribitylamino)uracil + NADP+ <=> 5-Amino-6-(5'-phosphoribosylamino)uracil + NADPH + H+ (R03458, EC 1.1.1.193). Catalysed by diaminohydroxyphosphoribosylaminopyrimidine deaminase / 5-amino-6-(5-phosphoribosylamino)uracil reductase: ribD.
4. 5-Amino-6-(5'-phospho-D-ribitylamino)uracil <=> 5-Amino-6-(1-D-ribitylamino)uracil. Reaction R07280. No gene is listed for this step.
5. New starting compound: D-Ribulose 5-phosphate <=> L-3,4-Dihydroxybutan-2-one 4-phosphate. D-Ribulose 5-phosphate <=> L-3,4-Dihydroxybutan-2-one 4-phosphate + Formate (R07281, EC 4.1.99.12). Catalysed by 3,4-dihydroxy 2-butanone 4-phosphate synthase / GTP cyclohydrolase II: ribBA.
6. 5-Amino-6-(1-D-ribitylamino)uracil + L-3,4-Dihydroxybutan-2-one 4-phosphate <=> 6,7-Dimethyl-8-(D-ribityl)lumazine. 5-Amino-6-(1-D-ribitylamino)uracil + L-3,4-Dihydroxybutan-2-one 4-phosphate <=> 6,7-Dimethyl-8-(D-ribityl)lumazine + 2 H2O + Orthophosphate (R04457, EC 2.5.1.78). Catalysed by 6,7-dimethyl-8-ribityllumazine synthase: ribH (KGNDJEFE_01001).
7. 6,7-Dimethyl-8-(D-ribityl)lumazine <=> Riboflavin. 2 6,7-Dimethyl-8-(D-ribityl)lumazine <=> Riboflavin + 5-Amino-6-(1-D-ribitylamino)uracil (R00066, EC 2.5.1.9). Catalysed by riboflavin synthase: ribE (KGNDJEFE_00999).
8. Riboflavin <=> FMN. ATP + Riboflavin <=> ADP + FMN (R00549, EC 2.7.1.26). Catalysed by riboflavin kinase / FMN adenylyltransferase: ribF (KGNDJEFE_01482).
9. FMN <=> FAD. ATP + FMN <=> Diphosphate + FAD (R00161, EC 2.7.7.2). Catalysed by riboflavin kinase / FMN adenylyltransferase: ribF.

C5 isoprenoid biosynthesis, non-mevalonate pathway (module M00096, partly present):
1. D-Glyceraldehyde 3-phosphate + Pyruvate <=> 1-Deoxy-D-xylulose 5-phosphate. Pyruvate + D-Glyceraldehyde 3-phosphate <=> 1-Deoxy-D-xylulose 5-phosphate + CO2 (R05636, EC 2.2.1.7). Catalysed by 1-deoxy-D-xylulose-5-phosphate synthase: dxs_2 (KGNDJEFE_00930).
2. 1-Deoxy-D-xylulose 5-phosphate <=> 2-C-Methyl-D-erythritol 4-phosphate. 2-C-Methyl-D-erythritol 4-phosphate + NADP+ <=> 1-Deoxy-D-xylulose 5-phosphate + NADPH + H+ (R05688, EC 1.1.1.267). Catalysed by 1-deoxy-D-xylulose-5-phosphate reductoisomerase: dxr (KGNDJEFE_01422).
3. 2-C-Methyl-D-erythritol 4-phosphate <=> 4-(Cytidine 5'-diphospho)-2-C-methyl-D-erythritol. 2-C-Methyl-D-erythritol 4-phosphate + CTP <=> 4-(Cytidine 5'-diphospho)-2-C-methyl-D-erythritol + Diphosphate (R05633, EC 2.7.7.60). Catalysed by 2-C-methyl-D-erythritol 4-phosphate cytidylyltransferase: ispD (KGNDJEFE_00084).
4. 4-(Cytidine 5'-diphospho)-2-C-methyl-D-erythritol <=> 2-Phospho-4-(cytidine 5'-diphospho)-2-C-methyl-D-erythritol. 4-(Cytidine 5'-diphospho)-2-C-methyl-D-erythritol + ATP <=> 2-Phospho-4-(cytidine 5'-diphospho)-2-C-methyl-D-erythritol + ADP (R05634, EC 2.7.1.148). Catalysed by 4-diphosphocytidyl-2-C-methyl-D-erythritol kinase: ispE (KGNDJEFE_00011).
5. 2-Phospho-4-(cytidine 5'-diphospho)-2-C-methyl-D-erythritol <=> 2-C-Methyl-D-erythritol 2,4-cyclodiphosphate. 2-Phospho-4-(cytidine 5'-diphospho)-2-C-methyl-D-erythritol <=> 2-C-Methyl-D-erythritol 2,4-cyclodiphosphate + CMP (R05637, EC 4.6.1.12). Catalysed by 2-C-methyl-D-erythritol 2,4-cyclodiphosphate synthase: ispF (KGNDJEFE_00082).
6. 2-C-Methyl-D-erythritol 2,4-cyclodiphosphate <=> 1-Hydroxy-2-methyl-2-butenyl 4-diphosphate. 2-C-Methyl-D-erythritol 2,4-cyclodiphosphate + 2 Reduced ferredoxin <=> 1-Hydroxy-2-methyl-2-butenyl 4-diphosphate + H2O + 2 Oxidized ferredoxin (R08689, EC 1.17.7.1). Catalysed by (E)-4-hydroxy-3-methylbut-2-enyl-diphosphate synthase: ispG (KGNDJEFE_01420). Alternatively: 1-Hydroxy-2-methyl-2-butenyl 4-diphosphate + H2O + Oxidized flavodoxin <=> 2-C-Methyl-D-erythritol 2,4-cyclodiphosphate + Reduced flavodoxin (R10859, EC 1.17.7.3). Catalysed by (E)-4-hydroxy-3-methylbut-2-enyl-diphosphate synthase: ispG.
7. 1-Hydroxy-2-methyl-2-butenyl 4-diphosphate <=> Isopentenyl diphosphate. 1-Hydroxy-2-methyl-2-butenyl 4-diphosphate + 2 Reduced ferredoxin + 2 H+ <=> Isopentenyl diphosphate + 2 Oxidized ferredoxin + H2O (R05884, EC 1.17.7.4). Catalysed by 4-hydroxy-3-methylbut-2-en-1-yl diphosphate reductase: ispH (KGNDJEFE_01306).
8. Isopentenyl diphosphate <=> Dimethylallyl diphosphate. Reaction R01123. No gene is listed for this step.

Cobalamin biosynthesis, aerobic, uroporphyrinogen III => precorrin 2 => cobyrinate a,c-diamide (module M00925, partly present):
1. Uroporphyrinogen III <=> Precorrin 2. Reaction R03194 (nasF), as in step 1 of module M00924.
2. Precorrin 2 <=> Precorrin 3A. S-Adenosyl-L-methionine + Precorrin 2 <=> S-Adenosyl-L-homocysteine + Precorrin 3A + H+ (R03948, EC 2.1.1.130). Catalysed by precorrin-2/cobalt-factor-2 C20-methyltransferase: cbiL.
3. Precorrin 3A <=> Precorrin 3B. Reaction R05217. No gene is listed for this step.
4. Precorrin 3B <=> Precorrin 4. S-Adenosyl-L-methionine + Precorrin 3B <=> S-Adenosyl-L-homocysteine + Precorrin 4 (R05180, EC 2.1.1.131). Catalysed by precorrin-3B C17-methyltransferase / cobalt-factor III methyltransferase: cbiH.
5. Precorrin 4 <=> Precorrin 5. S-Adenosyl-L-methionine + Precorrin 4 <=> S-Adenosyl-L-homocysteine + Precorrin 5 (R05181, EC 2.1.1.133). Catalysed by precorrin-4/cobalt-precorrin-4 C11-methyltransferase: cbiF.
6. Precorrin 5 <=> Precorrin 6X. Reaction R05219. No gene is listed for this step.
7. Precorrin 6X <=> Precorrin 6Y. Precorrin 6Y + NADP+ <=> Precorrin 6X + NADPH + H+ (R05150, EC 1.3.1.54). Catalysed by precorrin-6A/cobalt-precorrin-6A reductase: cbiJ.
8. Precorrin 6Y <=> Precorrin 8X. Reaction R05149. No gene is listed for this step.
9. Precorrin 8X <=> Hydrogenobyrinate (R05177, EC 5.4.99.61). Catalysed by precorrin-8X/cobalt-precorrin-8 methylmutase: cbiC.
10. Hydrogenobyrinate <=> Hydrogenobyrinate a,c diamide. Hydrogenobyrinate + 2 L-Glutamine + 2 ATP + 2 H2O <=> Hydrogenobyrinate a,c diamide + 2 Orthophosphate + 2 L-Glutamate + 2 ADP (R05224, EC 6.3.5.9). Catalysed by cobyrinic acid a,c-diamide synthase: cbiA.
11. Hydrogenobyrinate a,c diamide <=> Cob(II)yrinate a,c diamide. Reaction R05227. No gene is listed for this step.

De novo pyrimidine biosynthesis, glutamine (+ PRPP) => UMP (module M00051, partly present):
1. L-Glutamine <=> Carbamoyl phosphate. 2 ATP + L-Glutamine + HCO3- + H2O <=> 2 ADP + Orthophosphate + L-Glutamate + Carbamoyl phosphate (R00575, EC 6.3.5.5). Catalysed by carbamoyl-phosphate synthase large subunit: carB_1 (KGNDJEFE_00292), carB_2 (KGNDJEFE_02185); carbamoyl-phosphate synthase small subunit: carA_1 (KGNDJEFE_00291), carA_2 (KGNDJEFE_02186).
2. Carbamoyl phosphate <=> N-Carbamoyl-L-aspartate. Carbamoyl phosphate + L-Aspartate <=> Orthophosphate + N-Carbamoyl-L-aspartate (R01397, EC 2.1.3.2). Catalysed by aspartate carbamoyltransferase catalytic subunit: pyrB (KGNDJEFE_00372).
3. N-Carbamoyl-L-aspartate <=> (S)-Dihydroorotate. (S)-Dihydroorotate + H2O <=> N-Carbamoyl-L-aspartate (R01993, EC 3.5.2.3). Catalysed by dihydroorotase: pyrC_2 (KGNDJEFE_01351).
4. (S)-Dihydroorotate <=> Orotate. (S)-Dihydroorotate + NAD+ <=> Orotate + H+ + NADH (R01869, EC 1.3.1.14). Catalysed by dihydroorotate dehydrogenase electron transfer subunit: pyrK (KGNDJEFE_00373); dihydroorotate dehydrogenase (NAD+) catalytic subunit: pyrDB (KGNDJEFE_00374).
5. Orotate + 5-Phospho-alpha-D-ribose 1-diphosphate <=> Orotidine 5'-phosphate. Orotidine 5'-phosphate + Diphosphate <=> Orotate + 5-Phospho-alpha-D-ribose 1-diphosphate (R01870, EC 2.4.2.10). Catalysed by orotate phosphoribosyltransferase: pyrE (KGNDJEFE_01353).
6. Orotidine 5'-phosphate <=> UMP. Orotidine 5'-phosphate <=> UMP + CO2 (R00965, EC 4.1.1.23). Catalysed by orotidine-5'-phosphate decarboxylase: pyrF (KGNDJEFE_00290).

Pimeloyl-ACP biosynthesis, BioC-BioH pathway, malonyl-ACP => pimeloyl-ACP (module M00572, partly present):
1. Malonyl-[acyl-carrier protein] <=> Malonyl-[acp] methyl ester. Reaction R09543. No gene is listed for this step.
2. Malonyl-[acp] methyl ester <=> 3-Ketoglutaryl-[acp] methyl ester. Malonyl-[acp] methyl ester + Malonyl-[acyl-carrier protein] <=> 3-Ketoglutaryl-[acp] methyl ester + CO2 + Acyl-carrier protein (R10115, EC 2.3.1.179). Catalysed by 3-oxoacyl-[acyl-carrier-protein] synthase II: fabF.
3. 3-Ketoglutaryl-[acp] methyl ester <=> 3-Hydroxyglutaryl-[acp] methyl ester. 3-Ketoglutaryl-[acp] methyl ester + NADPH + H+ <=> 3-Hydroxyglutaryl-[acp] methyl ester + NADP+ (R10116, EC 1.1.1.100). Catalysed by 3-oxoacyl-[acyl-carrier protein] reductase: baiA2, fabG_1, fabG_2.
4. 3-Hydroxyglutaryl-[acp] methyl ester <=> Enoylglutaryl-[acp] methyl ester. 3-Hydroxyglutaryl-[acp] methyl ester <=> Enoylglutaryl-[acp] methyl ester + H2O (R10117, EC 4.2.1.59). Catalysed by 3-hydroxyacyl-[acyl-carrier-protein] dehydratase: fabZ.
5. Enoylglutaryl-[acp] methyl ester <=> Glutaryl-[acp] methyl ester. Reaction R10118. No gene is listed for this step.
6. Glutaryl-[acp] methyl ester <=> 3-Ketopimeloyl-[acp] methyl ester. Glutaryl-[acp] methyl ester + Malonyl-[acyl-carrier protein] <=> 3-Ketopimeloyl-[acp] methyl ester + CO2 + Acyl-carrier protein (R10119, EC 2.3.1.179). Catalysed by 3-oxoacyl-[acyl-carrier-protein] synthase II: fabF.
7. 3-Ketopimeloyl-[acp] methyl ester <=> 3-Hydroxypimeloyl-[acp] methyl ester. 3-Ketopimeloyl-[acp] methyl ester + NADPH + H+ <=> 3-Hydroxypimeloyl-[acp] methyl ester + NADP+ (R10120, EC 1.1.1.100). Catalysed by 3-oxoacyl-[acyl-carrier protein] reductase: baiA2, fabG_1, fabG_2.
8. 3-Hydroxypimeloyl-[acp] methyl ester <=> Enoylpimeloyl-[acp] methyl ester. 3-Hydroxypimeloyl-[acp] methyl ester <=> Enoylpimeloyl-[acp] methyl ester + H2O (R10121, EC 4.2.1.59). Catalysed by 3-hydroxyacyl-[acyl-carrier-protein] dehydratase: fabZ.
9. Enoylpimeloyl-[acp] methyl ester <=> Pimeloyl-[acyl-carrier protein] methyl ester. Reaction R10122. No gene is listed for this step.
10. Pimeloyl-[acyl-carrier protein] methyl ester <=> Pimeloyl-[acyl-carrier protein]. Reaction R09725. No gene is listed for this step.

Reductive acetyl-CoA pathway (Wood-Ljungdahl pathway) (module M00377, partly present):
1. CO2 <=> CO. CO + H2O + 2 Oxidized ferredoxin <=> CO2 + 2 Reduced ferredoxin + 2 H+ (R07157, EC 1.2.7.4). Catalysed by anaerobic carbon-monoxide dehydrogenase iron sulfur subunit: padI (KGNDJEFE_00544); anaerobic carbon-monoxide dehydrogenase catalytic subunit: cooS (KGNDJEFE_00543).
2. From the substrate of step 1: CO2 <=> Formate. Reaction R00134 or R12754. No gene is listed for this step.
3. Formate + Tetrahydrofolate <=> 10-Formyltetrahydrofolate. Tetrahydrofolate + Formate + ATP <=> ADP + Orthophosphate + 10-Formyltetrahydrofolate (R00943, EC 6.3.4.3). Catalysed by formate--tetrahydrofolate ligase: fhs (KGNDJEFE_02091).
4. 10-Formyltetrahydrofolate <=> 5,10-Methenyltetrahydrofolate. 5,10-Methenyltetrahydrofolate + H2O <=> 10-Formyltetrahydrofolate + H+ (R01655, EC 3.5.4.9). Catalysed by methylenetetrahydrofolate dehydrogenase (NADP+) / methenyltetrahydrofolate cyclohydrolase: folD (KGNDJEFE_02071); methenyltetrahydrofolate cyclohydrolase: fchA (KGNDJEFE_02072).
5. 5,10-Methenyltetrahydrofolate <=> 5,10-Methylenetetrahydrofolate. 5,10-Methylenetetrahydrofolate + NADP+ <=> 5,10-Methenyltetrahydrofolate + NADPH (R01220, EC 1.5.1.5). Catalysed by methylenetetrahydrofolate dehydrogenase (NADP+) / methenyltetrahydrofolate cyclohydrolase: folD.
6. 5,10-Methylenetetrahydrofolate <=> 5-Methyltetrahydrofolate. 5-Methyltetrahydrofolate + NAD+ <=> 5,10-Methylenetetrahydrofolate + NADH + H+ (R07168, EC 1.5.1.54). Catalysed by methylenetetrahydrofolate reductase (NADH): yitJ (KGNDJEFE_02069).
7. CO + 5-Methyltetrahydrofolate => Tetrahydrofolate + Acetyl-CoA. Reaction R02289 then R08433 or R10243. No gene is listed for this step.

Methionine biosynthesis, aspartate => homoserine => methionine (module M00017, partly present):
1. L-Aspartate <=> 4-Phospho-L-aspartate. Reaction R00480 (lysC_1, lysC_2), as in step 1 of module M00526.
2. 4-Phospho-L-aspartate <=> L-Aspartate 4-semialdehyde. Reaction R02291 (asd2), as in step 2 of module M00526.
3. L-Aspartate 4-semialdehyde <=> L-Homoserine. Reaction R01773 or R01775. No gene is listed for this step.
4. L-Homoserine <=> O-Succinyl-L-homoserine. Succinyl-CoA + L-Homoserine <=> CoA + O-Succinyl-L-homoserine (R01777, EC 2.3.1.46). Catalysed by homoserine O-succinyltransferase/O-acetyltransferase: metA (KGNDJEFE_00193).
5. O-Succinyl-L-homoserine <=> L-Cystathionine. Reaction R03260. No gene is listed for this step.
6. From the product of step 3: L-Homoserine <=> O-Phospho-L-homoserine. Reaction R01771. No gene is listed for this step.
7. O-Phospho-L-homoserine <=> L-Cystathionine. Reaction R13363. No gene is listed for this step.
8. L-Cystathionine <=> L-Homocysteine. L-Cystathionine + H2O <=> L-Homocysteine + Ammonia + Pyruvate (R01286, EC 4.4.1.13). Catalysed by cysteine-S-conjugate beta-lyase: patB (KGNDJEFE_01360).
9. L-Homocysteine <=> L-Methionine. 5-Methyltetrahydrofolate + L-Homocysteine <=> Tetrahydrofolate + L-Methionine (R00946, EC 2.1.1.13). Catalysed by 5-methyltetrahydrofolate--homocysteine methyltransferase: metH (KGNDJEFE_00287).

Siroheme biosynthesis, glutamyl-tRNA => siroheme (module M00846, partly present):
1. L-Glutamyl-tRNA(Glu) <=> (S)-4-Amino-5-oxopentanoate. Reaction R04109. No gene is listed for this step.
2. (S)-4-Amino-5-oxopentanoate <=> 5-Aminolevulinate. Reaction R02272. No gene is listed for this step.
3. 5-Aminolevulinate <=> Porphobilinogen. 2 5-Aminolevulinate <=> Porphobilinogen + 2 H2O (R00036, EC 4.2.1.24). Catalysed by porphobilinogen synthase: hemB (KGNDJEFE_01185).
4. Porphobilinogen <=> Hydroxymethylbilane. 4 Porphobilinogen + H2O <=> Hydroxymethylbilane + 4 Ammonia (R00084, EC 2.5.1.61). Catalysed by hydroxymethylbilane synthase: hemC (KGNDJEFE_00490).
5. Hydroxymethylbilane <=> Uroporphyrinogen III. Hydroxymethylbilane <=> Uroporphyrinogen III + H2O (R03165, EC 4.2.1.75). Catalysed by uroporphyrinogen III methyltransferase / synthase: nasF.
6. Uroporphyrinogen III <=> Precorrin 2. Reaction R03194 (nasF), as in step 1 of module M00924.
7. Precorrin 2 <=> Sirohydrochlorin. Reaction R03947 (cysG), as in step 2 of module M00924.
8. Sirohydrochlorin <=> Siroheme. Reaction R02864. No gene is listed for this step.

Guanine ribonucleotide biosynthesis, IMP => GDP,GTP (module M00050, partly present):
1. IMP <=> Xanthosine 5'-phosphate. IMP + NAD+ + H2O <=> Xanthosine 5'-phosphate + NADH + H+ (R01130, EC 1.1.1.205). Catalysed by IMP dehydrogenase: guaB_2 (KGNDJEFE_01773).
2. Xanthosine 5'-phosphate <=> GMP. ATP + Xanthosine 5'-phosphate + Ammonia <=> AMP + Diphosphate + GMP (R01230, EC 6.3.5.2). Catalysed by GMP synthase (glutamine-hydrolysing): guaA_1 (KGNDJEFE_00381), guaA_2 (KGNDJEFE_00382). Alternatively: ATP + Xanthosine 5'-phosphate + L-Glutamine + H2O <=> AMP + Diphosphate + GMP + L-Glutamate (R01231, EC 6.3.5.2). Catalysed by GMP synthase (glutamine-hydrolysing): guaA_1, guaA_2.
3. GMP <=> GDP. ATP + GMP <=> ADP + GDP (R00332, EC 2.7.4.8). Catalysed by guanylate kinase: gmk (KGNDJEFE_00863).
4. GDP <=> GTP. Reaction R00330. No gene is listed for this step.

Citrate cycle, first carbon oxidation, oxaloacetate => 2-oxoglutarate (module M00010, partly present):
1. Oxaloacetate + Acetyl-CoA <=> Citrate. Reaction R00351. No gene is listed for this step.
2. Citrate <=> Isocitrate. Citrate <=> cis-Aconitate + H2O (R01325, EC 4.2.1.3). Catalysed by aconitate hydratase: dmdA (KGNDJEFE_02030). Then: Isocitrate <=> cis-Aconitate + H2O (R01900, EC 4.2.1.3). Catalysed by aconitate hydratase: dmdA. Alternatively: Citrate <=> Isocitrate (R01324, EC 4.2.1.3). Catalysed by aconitate hydratase: dmdA.
3. Isocitrate <=> 2-Oxoglutarate. Isocitrate + NAD+ <=> 2-Oxoglutarate + CO2 + NADH + H+ (R00709, EC 1.1.1.41). Catalysed by isocitrate dehydrogenase (NAD+): icd (KGNDJEFE_02029).

Adenine ribonucleotide degradation, AMP => Urate (module M00958, partly present):
1. AMP <=> IMP. Reaction R00181. No gene is listed for this step.
2. IMP <=> Inosine. IMP + H2O <=> Inosine + Orthophosphate (R01126, EC 3.1.3.5). Catalysed by 5'-nucleotidase / UDP-sugar diphosphatase: yfkN_2 (KGNDJEFE_01923), yfkN_3 (KGNDJEFE_02244).
3. From the substrate of step 1: AMP <=> Adenosine. AMP + H2O <=> Adenosine + Orthophosphate (R00183, EC 3.1.3.5). Catalysed by 5'-nucleotidase / UDP-sugar diphosphatase: yfkN_2, yfkN_3.
4. Adenosine <=> Inosine. Adenosine + H2O <=> Inosine + Ammonia (R01560, EC 3.5.4.4). Catalysed by adenosine deaminase: add (KGNDJEFE_01177); purine-nucleoside/S-methyl-5'-thioadenosine phosphorylase / adenosine deaminase: yfiH (KGNDJEFE_00833).
5. Inosine <=> Hypoxanthine. Inosine + Orthophosphate <=> Hypoxanthine + alpha-D-Ribose 1-phosphate (R01863, EC 2.4.2.1). Catalysed by purine-nucleoside phosphorylase: punA (KGNDJEFE_01703); purine-nucleoside/S-methyl-5'-thioadenosine phosphorylase / adenosine deaminase: yfiH.
6. Hypoxanthine <=> Xanthine. Reaction R01768 or R01769. No gene is listed for this step.
7. Xanthine <=> Urate. Reaction R02103 or R02107. No gene is listed for this step.

Ornithine-ammonia cycle (module M00978, partly present):
1. Ammonia <=> L-Glutamine. ATP + L-Glutamate + Ammonia <=> ADP + Orthophosphate + L-Glutamine (R00253, EC 6.3.1.2). Catalysed by glutamine synthetase: glnA (KGNDJEFE_01464).
2. L-Glutamine <=> Carbamoyl phosphate. Reaction R00575 (carB_1, carB_2, carA_1, carA_2), as in step 1 of module M00051.
3. Carbamoyl phosphate <=> L-Citrulline. Reaction R01398. No gene is listed for this step.
4. L-Citrulline <=> N-(L-Arginino)succinate. ATP + L-Citrulline + L-Aspartate <=> AMP + Diphosphate + N-(L-Arginino)succinate (R01954, EC 6.3.4.5). Catalysed by argininosuccinate synthase: argG (KGNDJEFE_01450).
5. N-(L-Arginino)succinate <=> L-Arginine. N-(L-Arginino)succinate <=> Fumarate + L-Arginine (R01086, EC 4.3.2.1). Catalysed by argininosuccinate lyase: argH (KGNDJEFE_01882).
6. L-Arginine <=> CO2 + Ammonia. Reaction R13308. No gene is listed for this step.

C10-C20 isoprenoid biosynthesis, bacteria (module M00364, partly present):
1. Dimethylallyl diphosphate + Isopentenyl diphosphate <=> Geranyl diphosphate. Dimethylallyl diphosphate + Isopentenyl diphosphate <=> Diphosphate + Geranyl diphosphate (R01658, EC 2.5.1.1). Catalysed by geranylgeranyl diphosphate synthase, type II: KGNDJEFE_00928.
2. Geranyl diphosphate + Isopentenyl diphosphate <=> trans,trans-Farnesyl diphosphate. Geranyl diphosphate + Isopentenyl diphosphate <=> Diphosphate + trans,trans-Farnesyl diphosphate (R02003, EC 2.5.1.10). Catalysed by geranylgeranyl diphosphate synthase, type II: KGNDJEFE_00928.
3. trans,trans-Farnesyl diphosphate + Isopentenyl diphosphate <=> Geranylgeranyl diphosphate. trans,trans-Farnesyl diphosphate + Isopentenyl diphosphate <=> Diphosphate + Geranylgeranyl diphosphate (R02061, EC 2.5.1.29). Catalysed by geranylgeranyl diphosphate synthase, type II: KGNDJEFE_00928.

Adenine ribonucleotide biosynthesis, IMP => ADP,ATP (module M00049, partly present):
1. IMP <=> N6-(1,2-Dicarboxyethyl)-AMP. GTP + IMP + L-Aspartate <=> GDP + Orthophosphate + N6-(1,2-Dicarboxyethyl)-AMP (R01135, EC 6.3.4.4). Catalysed by adenylosuccinate synthase: purA (KGNDJEFE_02188).
2. N6-(1,2-Dicarboxyethyl)-AMP <=> AMP. N6-(1,2-Dicarboxyethyl)-AMP <=> Fumarate + AMP (R01083, EC 4.3.2.2). Catalysed by adenylosuccinate lyase: purB.
3. AMP <=> ADP. ATP + AMP <=> 2 ADP (R00127, EC 2.7.4.3). Catalysed by adenylate kinase: adk (KGNDJEFE_00030).
4. ADP <=> ATP. Reaction R00331. No gene is listed for this step.

Polyamine biosynthesis, arginine => agmatine => putrescine => spermidine (module M00133, partly present):
1. L-Arginine <=> Agmatine. L-Arginine <=> Agmatine + CO2 (R00566, EC 4.1.1.19). Catalysed by arginine decarboxylase: speA (KGNDJEFE_02336).
2. Agmatine <=> Putrescine. Reaction R01157. No gene is listed for this step.
3. New starting compound: S-Adenosyl-L-methionine <=> S-Adenosylmethioninamine. S-Adenosyl-L-methionine + H+ <=> S-Adenosylmethioninamine + CO2 (R00178, EC 4.1.1.50). Catalysed by S-adenosylmethionine decarboxylase: speH (KGNDJEFE_00614).
4. S-Adenosylmethioninamine + Putrescine <=> Spermidine. S-Adenosylmethioninamine + Putrescine <=> 5'-Methylthioadenosine + Spermidine (R01920, EC 2.5.1.16). Catalysed by spermidine synthase: speE (KGNDJEFE_00611).

Cysteine biosynthesis, methionine => cysteine (module M00609, partly present):
1. L-Methionine <=> S-Adenosyl-L-methionine. Orthophosphate + Diphosphate + S-Adenosyl-L-methionine <=> ATP + L-Methionine + H2O (R00177, EC 2.5.1.6). Catalysed by S-adenosylmethionine synthetase: metK (KGNDJEFE_00349).
2. S-Adenosyl-L-methionine <=> S-Adenosyl-L-homocysteine. Reaction R10404. No gene is listed for this step.
3. S-Adenosyl-L-homocysteine <=> S-Ribosyl-L-homocysteine. S-Adenosyl-L-homocysteine + H2O <=> S-Ribosyl-L-homocysteine + Adenine (R00194, EC 3.2.2.9). Catalysed by adenosylhomocysteine nucleosidase: mtnN (KGNDJEFE_00894).
4. S-Ribosyl-L-homocysteine <=> L-Homocysteine. S-Ribosyl-L-homocysteine <=> (S)-4,5-Dihydroxypentane-2,3-dione + L-Homocysteine (R01291, EC 4.4.1.21). Catalysed by S-ribosylhomocysteine lyase: luxS (KGNDJEFE_00285).
5. L-Homocysteine <=> L-Cystathionine. Reaction R10305. No gene is listed for this step.
6. L-Cystathionine <=> L-Cysteine. Reaction R01001. No gene is listed for this step.

Pyrimidine deoxyribonucleotide biosynthesis, UDP => dTTP (module M00938, partly present):
1. UDP <=> dUDP. Reaction R02018. No gene is listed for this step.
2. dUDP <=> dUTP. Reaction R02331. No gene is listed for this step.
3. dUTP <=> dUMP. dUTP + H2O <=> dUMP + Diphosphate (R02100, EC 3.6.1.23). Catalysed by dUTP diphosphatase: dut (KGNDJEFE_01818).
4. dUMP <=> dTMP. 5,10-Methylenetetrahydrofolate + dUMP + NADPH + H+ <=> Tetrahydrofolate + dTMP + NADP+ (R06613, EC 2.1.1.148). Catalysed by thymidylate synthase (FAD): thyX (KGNDJEFE_00070).
5. dTMP <=> dTDP. ATP + dTMP <=> ADP + dTDP (R02094, EC 2.7.4.9). Catalysed by dTMP kinase: tmk (KGNDJEFE_02335).
6. dTDP <=> dTTP. Reaction R02093. No gene is listed for this step.

Pantothenate biosynthesis, 2-oxoisovalerate/spermine => pantothenate (module M00913, partly present):
1. 3-Methyl-2-oxobutanoic acid <=> 2-Dehydropantoate. 5,10-Methylenetetrahydrofolate + 3-Methyl-2-oxobutanoic acid + H2O <=> Tetrahydrofolate + 2-Dehydropantoate (R01226, EC 2.1.2.11). Catalysed by 3-methyl-2-oxobutanoate hydroxymethyltransferase: panB (KGNDJEFE_00151).
2. 2-Dehydropantoate <=> (R)-Pantoate. Reaction R02472. No gene is listed for this step.
3. New starting compound: Spermine <=> 3-Aminopropanal. Reaction R09076. No gene is listed for this step.
4. 3-Aminopropanal <=> beta-Alanine. 3-Aminopropanal + NAD+ + H2O <=> beta-Alanine + NADH + H+ (R00904, EC 1.2.1.3). Catalysed by aldehyde dehydrogenase (NAD+): alkH (KGNDJEFE_01720).
5. (R)-Pantoate + beta-Alanine <=> Pantothenate. ATP + (R)-Pantoate + beta-Alanine <=> AMP + Diphosphate + Pantothenate (R02473, EC 6.3.2.1). Catalysed by pantoate--beta-alanine ligase: panC (KGNDJEFE_00152).

UDP-Glc biosynthesis, Glc => UDP-Glc (module M00549, partly present):
1. alpha-D-Glucose <=> alpha-D-Glucose 6-phosphate. Reaction R01786 or R02189. No gene is listed for this step.
2. alpha-D-Glucose 6-phosphate <=> D-Glucose 1-phosphate. D-Glucose 1-phosphate <=> alpha-D-Glucose 6-phosphate (R00959, EC 5.4.2.2). Catalysed by phosphoglucomutase: pgcA (KGNDJEFE_00740).
3. D-Glucose 1-phosphate <=> UDP-glucose. UTP + D-Glucose 1-phosphate <=> Diphosphate + UDP-glucose (R00289, EC 2.7.7.9). Catalysed by UTP--glucose-1-phosphate uridylyltransferase: gtaB (KGNDJEFE_02302).

Galactose degradation, Leloir pathway, galactose => alpha-D-glucose-1P (module M00632, partly present):
1. D-Galactose <=> alpha-D-Galactose. Reaction R10619. No gene is listed for this step.
2. alpha-D-Galactose <=> alpha-D-Galactose 1-phosphate. Reaction R01092. No gene is listed for this step.
3. alpha-D-Galactose 1-phosphate + UDP-glucose <=> UDP-alpha-D-galactose + D-Glucose 1-phosphate. UDP-glucose + alpha-D-Galactose 1-phosphate <=> D-Glucose 1-phosphate + UDP-alpha-D-galactose (R00955, EC 2.7.7.12). Catalysed by UDPglucose--hexose-1-phosphate uridylyltransferase: galT (KGNDJEFE_01468).
4. UDP-alpha-D-galactose <=> UDP-glucose. UDP-glucose <=> UDP-alpha-D-galactose (R00291, EC 5.1.3.2). Catalysed by UDP-glucose 4-epimerase: lnpD (KGNDJEFE_00802).

Guanine ribonucleotide degradation, GMP => Urate (module M00959, partly present):
1. GMP <=> Guanosine. GMP + H2O <=> Guanosine + Orthophosphate (R01227, EC 3.1.3.5). Catalysed by 5'-nucleotidase / UDP-sugar diphosphatase: yfkN_2, yfkN_3.
2. Guanosine <=> Guanine. Guanosine + Orthophosphate <=> Guanine + alpha-D-Ribose 1-phosphate (R02147, EC 2.4.2.1). Catalysed by purine-nucleoside phosphorylase: punA; purine-nucleoside/S-methyl-5'-thioadenosine phosphorylase / adenosine deaminase: yfiH.
3. Guanine <=> Xanthine. Reaction R01676. No gene is listed for this step.
4. Xanthine <=> Urate. Reaction R02103 or R02107. No gene is listed for this step.

Further reactions:
  Fumarate <=> (S)-Malate. (S)-Malate <=> Fumarate + H2O (R01082, EC 4.2.1.2). Catalysed by fumarate hydratase subunit alpha: ttdA (KGNDJEFE_01795).
  Acetaldehyde <=> Acetyl-CoA. Acetaldehyde + CoA + NAD+ <=> Acetyl-CoA + NADH + H+ (R00228, EC 1.2.1.10). Catalysed by acetaldehyde dehydrogenase / alcohol dehydrogenase: adhE (KGNDJEFE_00467).
